Ribosome - Enterococcus faecalis 62
KEGG pathway efl03010
Organism: Enterococcus faecalis 62 (Prokaryotes > Bacteria > Bacilli > Enterococcus)
Projected from a reference pathway through KEGG orthologs, so not all of it need apply to this organism.
Class: Genetic Information Processing > Translation

[Genes]
* EF62_0349: 16S ribosomal RNA [K01977]
* EF62_0637: 16S ribosomal RNA [K01977]
* EF62_1490: 16S ribosomal RNA [K01977]
* EF62_2992: 16S ribosomal RNA [K01977]
* EF62_0348: 23S ribosomal RNA [K01980]
* EF62_0638: 23S ribosomal RNA [K01980]
* EF62_1492: 23S ribosomal RNA [K01980]
* EF62_2990: 23S ribosomal RNA [K01980]
* EF62_0347: 5S ribosomal RNA [K01985]
* EF62_0639: 5S ribosomal RNA [K01985]
* EF62_1493: 5S ribosomal RNA [K01985]
* EF62_2989: 5S ribosomal RNA [K01985]
* EF62_1928: 30S ribosomal protein S1-like protein [K02945]
* rpsB (EF62_2620): ribosomal protein S2 [K02967]
* rpsC (EF62_0583): ribosomal protein S3 [K02982]
* rpsD (EF62_0146): ribosomal protein S4 [K02986]
* rpsE (EF62_0594): ribosomal protein S5 [K02988]
* rpsF (EF62_0399): ribosomal protein S6 [K02990]
* rpsG (EF62_0571): ribosomal protein S7 [K02992]
* rpsH (EF62_0591): 30S ribosomal protein S8 (BS8) [K02994]
* EF62_0288: 30S ribosomal protein S9 [K02996]
* rpsJ (EF62_0576): ribosomal protein S10 [K02946]
* rpsK (EF62_0602): 30S ribosomal protein S11 [K02948]
* rpsL (EF62_0570): ribosomal protein S12 [K02950]
* rpsM (EF62_0601): 30S ribosomal protein S13 [K02952]
* EF62_0270: ribosomal protein S14p/S29e family protein [K02954]
* rpsN (EF62_0590): ribosomal protein S14p/S29e family protein [K02954]
* rpsN_2 (EF62_0975): ribosomal protein S14p/S29e family protein [K02954]
* rpsO (EF62_0141): ribosomal protein S15 [K02956]
* rpsP (EF62_2072): ribosomal protein S16 [K02959]
* rpsQ (EF62_0586): 30S ribosomal protein S17 (BS16) [K02961]
* rpsR (EF62_0401): ribosomal protein S18 [K02963]
* rpsS (EF62_0581): ribosomal protein S19 [K02965]
* rpsT (EF62_2662): ribosomal protein S20 [K02968]
* rpsU (EF62_2635): ribosomal protein S21 [K02970]
* rplA (EF62_2872): ribosomal protein L1 [K02863]
* rplB (EF62_0580): ribosomal protein L2 [K02886]
* rplC (EF62_0577): 50S ribosomal protein L3 [K02906]
* rplD (EF62_0578): 50S ribosomal protein L4 [K02926]
* rplE (EF62_0589): 50S ribosomal protein L5 (BstL5) (BL5) [K02931]
* rplF (EF62_0592): 50S ribosomal protein L6 (BL10) [K02933]
* rplI (EF62_0403): ribosomal protein L9 [K02939]
* EF62_2871: ribosomal protein L10 family protein [K02864]
* rplK (EF62_2873): ribosomal protein L11 [K02867]
* rplL (EF62_2870): ribosomal protein L7/L12 [K02935]
* rplM (EF62_0289): ribosomal protein L13 [K02871]
* rplN (EF62_0587): ribosomal protein L14 [K02874]
* rplO (EF62_0596): ribosomal protein L15 [K02876]
* rplP (EF62_0584): ribosomal protein L16 [K02878]
* rplQ (EF62_0604): ribosomal protein L17 [K02879]
* rplR (EF62_0593): ribosomal protein L18 [K02881]
* rplS (EF62_2267): ribosomal protein L19 [K02884]
* rplT (EF62_1289): ribosomal protein L20 [K02887]
* rplU (EF62_1346): ribosomal protein L21 [K02888]
* rplV (EF62_0582): ribosomal protein L22 [K02890]
* rplW (EF62_0579): 50S ribosomal protein L23 [K02892]
* rplX (EF62_0588): ribosomal protein L24 [K02895]
* EF62_1193: ribosomal protein L25, Ctc-form [K02897]
* rpmA (EF62_1348): ribosomal protein L27 [K02899]
* rpmB (EF62_0186): ribosomal protein L28 [K02902]
* rpmC (EF62_0585): ribosomal protein L29 [K02904]
* rpmD (EF62_0595): ribosomal protein L30 [K02907]
* rpmE (EF62_1621): ribosomal protein L31 [K02909]
* rpmF_1 (EF62_0912): ribosomal protein L32 [K02911]
* rpmF_2 (EF62_0976): ribosomal protein L32 [K02911]
* rpmF_3 (EF62_1486): ribosomal protein L32 [K02911]
* rpmG_1 (EF62_0271): ribosomal protein L33 [K02913]
* rpmG_2 (EF62_2884): ribosomal protein L33 [K02913]
* rpmG_3 (EF62_2951): ribosomal protein L33 [K02913]
* rpmH (EF62_0392): ribosomal protein L34 [K02914]
* rpmI (EF62_1288): ribosomal protein L35 [K02916]
* rpmJ (EF62_0600): ribosomal protein L36 [K02919]
